AGORA2 Streptococcus agalactiae GB00219: Nucleotide interconversion
Organism: Streptococcus agalactiae GB00219
70 reactions and 49 genes.

- 2,3-cyclic UMP(1-) + Water -> 3-UMP(2-) + proton in the cytosol. 2,3-Cyclic UMP 3-nucleotidohydrolase (EC 3.1.4.16), encoded by SAG0317_RS11065 or WP_000033928.1. MetaNetX MNXR34.
- 2,3-Cyclic CMP + Water -> 3-cmp + proton in the cytosol. 2,3-Cyclic CMP 3-nucleotidohydrolase (EC 3.1.4.16), encoded by WP_000033928.1 or SAG0317_RS11065. MetaNetX MNXR35.
- 2,3-Cyclic AMP + Water -> 3-AMP(2-) + proton in the cytosol. 2,3-Cyclic AMP 3-nucleotidohydrolase (EC 3.1.4.16), encoded by SAG0317_RS11065 or WP_000033928.1. MetaNetX MNXR36.
- 2,3-Cyclic GMP + Water -> 3-GMP + proton in the cytosol. 2,3-Cyclic GMP 3-nucleotidohydrolase (EC 3.1.4.16), encoded by WP_000033928.1 or SAG0317_RS11065. MetaNetX MNXR37.
- AMP + ATP <-> 2 ADP in the cytosol. Adenylate Kinase (EC 2.7.4.3), encoded by 1154908.3.1326_17.peg. Rhea 12976; KEGG R00127; MetaNetX MNXR95450.
- AMP + GTP <-> ADP + GDP in the cytosol. Adentylate Kinase (GTP) (EC 2.7.4.10, 2.7.4.4), encoded by 1154908.3.1326_17.peg. MetaNetX MNXR95452.
- ATP -> 3,5-cyclic AMP(1-) + Diphosphate in the cytosol. Adenylate Cyclase (EC 4.6.1.1), encoded by (WP_000149079.1 or SAG0317_RS20555) or (WP_000149079.1 or SAG0317_RS20555). Rhea 15392; KEGG R00089; MetaNetX MNXR95444.
- ADPribose + Water -> AMP + 2 proton + alpha-D-Ribose 5-phosphate in the cytosol. ADPribose Diphosphatase (EC 3.6.1.13), encoded by SAG0317_RS11995 or QOR44_RS07540. MetaNetX MNXR95480.
- Water + adenosine 3,5-bismonophosphate(4-) -> AMP + hydrogenphosphate in the cytosol. 3, 5-Bisphosphate Nucleotidase (EC 3.1.3.7, 3.1.3.97), no gene assigned. Rhea 10043; KEGG R00188; MetaNetX MNXR96321.
- ATP + Cytidine -> ADP + CMP + proton in the cytosol. ATPcytidine 5-Phosphotransferase (EC 2.7.1.213, 2.7.1.48), encoded by SAG0317_RS15375 or udk. Rhea 24677; KEGG R00513; MetaNetX MNXR97041.
- Cytidine + GTP -> CMP + GDP + proton in the cytosol. cytidine kinase (GTP) (EC 2.7.1.213, 2.7.1.48), encoded by SAG0317_RS15375 or udk. Rhea 28165; KEGG R00517; MetaNetX MNXR97042.
- ATP + CMP <-> ADP + CDP in the cytosol. Cytidylate Kinase (CMP) (EC 2.7.4.14, 2.7.4.25), encoded by SAG0317_RS19555 or cmk. Rhea 11603; KEGG R00512; MetaNetX MNXR97047.
- AMP + CTP <-> ADP + CDP in the cytosol. adenylate kinase (CTP), encoded by 1154908.3.1326_17.peg.
- ATP + CDP <-> ADP + CTP in the cytosol. Nucleoside-Diphosphate Kinase (ATP:CDP) (EC 2.7.4.6), encoded by SAG0317_RS15820 or WP_000438314.1. Rhea 25240; KEGG R00570; MetaNetX MNXR101936.
- CTP + Reduced thioredoxin -> dCTP + Water + Oxidized thioredoxin in the cytosol. ribonucleoside-triphosphate reductase (CTP) (EC 1.17.4.2), encoded by SAG0317_RS16650. KEGG R02022; MetaNetX MNXR104076.
- AMP + dCTP <-> ADP + dCDP in the cytosol. adenylate kinase (dCTP), encoded by 1154908.3.1326_17.peg.
- ATP + dCMP <-> ADP + dCDP in the cytosol. Cytidylate Kinase (dCMP) (EC 2.7.4.13, 2.7.4.14, 2.7.4.25), encoded by cmk or SAG0317_RS19555. Rhea 25097; KEGG R01665; MetaNetX MNXR97053.
- ATP + dCDP <-> ADP + dCTP in the cytosol. Nucleoside-Diphosphate Kinase (ATP:dCDP) (EC 2.7.4.6), encoded by SAG0317_RS15820 or WP_000438314.1. Rhea 27681; KEGG R02326; MetaNetX MNXR101939.
- CDP + Reduced thioredoxin -> dCDP + Water + Oxidized thioredoxin in the cytosol. Ribonucleoside-Diphosphate Reductase (CDP) (EC 1.17.4.1), encoded by (SAG0317_RS11060 or SAG0317_RS17595) and (SAG0317_RS15340 or SAG0317_RS17590) and (SAG0317_RS15335 or SAG0317_RS17600). KEGG R02024; MetaNetX MNXR104064.
- ATP + Deoxyuridine -> ADP + dUMP + proton in the cytosol. Deoxyuridine Kinase (ATP:Deoxyuridine) (EC 2.7.1.145, 2.7.1.21), encoded by SAG0317_RS20470 or QOR44_RS05390. Rhea 28209; KEGG R02099; MetaNetX MNXR97817.
- dUMP + 5,10-Methylenetetrahydrofolate -> 7,8-Dihydrofolate + dTMP in the cytosol. Thymidylate Synthase (EC 2.1.1.45), encoded by 1154908.3.1716_20.peg. KEGG R02101; MetaNetX MNXR104889.
- ATP + dTMP -> ADP + dTDP in the cytosol. DTMP Kinase (EC 2.7.4.12, 2.7.4.13, 2.7.4.9), encoded by WP_000715592.1 or SAG0317_RS12145. Rhea 13520; KEGG R02094; MetaNetX MNXR97804.
- AMP + dTTP <-> ADP + dTDP in the cytosol. adenylate kinase (dTTP), encoded by 1154908.3.1326_17.peg.
- ATP + dTDP <-> ADP + dTTP in the cytosol. Nucleoside-Diphosphate Kinase (ATP:dTDP) (EC 2.7.4.6), encoded by SAG0317_RS15820 or WP_000438314.1. Rhea 27685; KEGG R02093; MetaNetX MNXR101937.
- ATP + dUMP <-> ADP + dUDP in the cytosol. ATP:dUMP Phosphotransferase (EC 3.2.1.18), encoded by gmk or SAG0317_RS18490. MetaNetX MNXR70065.
- AMP + dUTP <-> ADP + dUDP in the cytosol. adenylate kinase (dUTP), encoded by 1154908.3.1326_17.peg.
- ATP + dUDP <-> ADP + dUTP in the cytosol. Nucleoside-Diphosphate Kinase (ATP:dUDP) (EC 2.7.4.6), encoded by SAG0317_RS15820 or WP_000438314.1. Rhea 28585; KEGG R02331; MetaNetX MNXR101938.
- Deoxyuridine + hydrogenphosphate <-> 2-Deoxy-D-ribose 1-phosphate + uracil in the cytosol. Deoxyuridine Phosphorylase (EC 2.4.2.1, 2.4.2.2, 2.4.2.3, 2.4.2.4), encoded by (SAG0317_RS20975 or SAG0317_RS20985) or (deoD or WP_000173383.1). Rhea 22827; KEGG R02484; MetaNetX MNXR97818.
- ATP + GDP <-> ADP + GTP in the cytosol. Nucleoside-Diphosphate Kinase (ATP:GDP) (EC 2.7.4.6), encoded by SAG0317_RS15820 or WP_000438314.1. Rhea 27689; KEGG R00330; MetaNetX MNXR96119.
- ATP + dIDP <-> ADP + dITP(4-) in the cytosol. Nucleoside-Diphosphate Kinase (ATP:DIDP) (EC 2.7.4.6), encoded by WP_000438314.1. Rhea 30942; KEGG R03530; MetaNetX MNXR101934.
- ATP + UDP <-> ADP + UTP in the cytosol. Nucleoside-Diphosphate Kinase (ATP:UDP) (EC 2.7.4.6), encoded by 1154908.3.1046_16.peg. Rhea 25101; KEGG R00156; MetaNetX MNXR101935.
- ATP + Ammonium + UTP -> ADP + CTP + 2 proton + hydrogenphosphate in the cytosol. CTP Synthase (NH3) (EC 6.3.4.2), encoded by SAG0317_RS13020 or (SAG0317_RS12235 or WP_000514048.1). Rhea 16600; KEGG R00571; MetaNetX MNXR96944.
- Cytidine + UTP -> CMP + proton + UDP in the cytosol. UTPcytidine 5-phosphotransferase (EC 2.7.1.48), encoded by SAG0317_RS15375 or udk. MetaNetX MNXR73672.
- Reduced thioredoxin + UTP -> dUTP + Water + Oxidized thioredoxin in the cytosol. ribonucleoside-triphosphate reductase (UTP) (EC 1.17.4.2), encoded by SAG0317_RS16650. KEGG R02023; MetaNetX MNXR104079.
- AMP + UTP <-> ADP + UDP in the cytosol. Uridine triphosphate:AMP phosphotransferase (EC 2.7.4.10), encoded by 1154908.3.1326_17.peg. MetaNetX MNXR73615.
- ATP + Nucleoside phosphate <-> ADP + Nucleoside diphosphate in the cytosol. ATP:nucleoside-phosphate phosphotransferase, encoded by gmk or SAG0317_RS18490.
- AMP + Water -> Adenosine + hydrogenphosphate in the cytosol. 5-Nucleotidase (AMP) (EC 3.1.3.5), encoded by SAG0317_RS19285. Rhea 29378; KEGG R00183; MetaNetX MNXR102037.
- Adenosine + ATP -> ADP + AMP + proton in the cytosol. Adenosine Kinase (EC 2.7.1.20, 2.7.1.74), encoded by coaE or SAG0317_RS17065. Rhea 20827; KEGG R00185; MetaNetX MNXR95456.
- Adenosine + hydrogenphosphate <-> Adenine + alpha-D-Ribose 1-phosphate in the cytosol. Purine-Nucleoside Phosphorylase (Adenosine) (EC 2.4.2.1), encoded by (SAG0317_RS20975 or SAG0317_RS20985) or (WP_000173383.1 or deoD). Rhea 27645; KEGG R01561; MetaNetX MNXR103343.
- hydrogenphosphate + xanthosine <-> alpha-D-Ribose 1-phosphate + Xanthine in the cytosol. Purine-Nucleoside Phosphorylase (Xanthosine) (EC 2.4.2.-, 2.4.2.1), encoded by (SAG0317_RS20975 or SAG0317_RS20985) or (WP_000173383.1 or deoD). Rhea 27641; KEGG R02297; MetaNetX MNXR103349.
- ADP + Reduced thioredoxin -> dADP + Water + Oxidized thioredoxin in the cytosol. Ribonucleoside-Diphosphate Reductase (ADP) (EC 1.17.4.1), encoded by (SAG0317_RS15335 or SAG0317_RS17600) and (SAG0317_RS11060 or SAG0317_RS17595) and (SAG0317_RS17590 or SAG0317_RS15340). KEGG R02017; MetaNetX MNXR104060.
- AMP + dATP <-> ADP + dADP in the cytosol. adenylate kinase (dATP), encoded by 1154908.3.1326_17.peg.
- dATP + GMP <-> dADP + GDP in the cytosol. guanylate kinase (GMPdATP) (EC 2.7.4.8), encoded by SAG0317_RS18490 or gmk. MetaNetX MNXR69139.
- ATP + dADP <-> ADP + dATP in the cytosol. Nucleoside-Diphosphate Kinase (ATP:dADP) (EC 2.7.4.6), encoded by SAG0317_RS15820 or WP_000438314.1. Rhea 27677; KEGG R01137; MetaNetX MNXR101940.
- ATP + dAMP(2-) <-> ADP + dADP in the cytosol. ATP:AMP Phosphotransferase Ec:2.7.4.11, encoded by WP_001050421.1 or SAG0317_RS17220. MetaNetX MNXR68634.
- GDP + Reduced thioredoxin -> dGDP + Water + Oxidized thioredoxin in the cytosol. Ribonucleoside-Diphosphate Reductase (GDP) (EC 1.17.4.1), encoded by (SAG0317_RS17600 or SAG0317_RS15335) and (SAG0317_RS17595 or SAG0317_RS11060) and (SAG0317_RS17590 or SAG0317_RS15340). KEGG R02019; MetaNetX MNXR104062.
- AMP + dGTP <-> ADP + dGDP in the cytosol. adenylate kinase (dGTP), encoded by 1154908.3.1326_17.peg.
- ATP + dGMP <-> ADP + dGDP in the cytosol. Deoxyguanylate Kinase (dGMP:ATP) (EC 2.7.4.12, 2.7.4.13, 2.7.4.8), encoded by (gmk or SAG0317_RS18490) or (SAG0317_RS18490 or gmk). Rhea 12700; KEGG R02090; MetaNetX MNXR97320.
- ATP + dGDP <-> ADP + dGTP in the cytosol. Nucleoside-Diphosphate Kinase (ATP:dGDP) (EC 2.7.4.6), encoded by SAG0317_RS15820 or WP_000438314.1. Rhea 27693; KEGG R01857; MetaNetX MNXR96118.
- dGTP + Water -> Deoxyguanosine + triphosphate(5-) in the cytosol. Nucleoside triphosphate tripolyhydrolase (EC 3.1.5.1), encoded by SAG0317_RS13595. MetaNetX MNXR69563.
- ATP + Deoxyguanosine -> ADP + dGMP + proton in the cytosol. ATP:Deoxyguanosine 5-Phosphotransferase (EC 2.7.1.113), encoded by (SAG0317_RS11335 and (SAG0317_RS11335 or WP_000909523.1)) or SAG0317_RS11335. MetaNetX MNXR1527.
- dGMP + Water -> Deoxyguanosine + hydrogenphosphate in the cytosol. 5-Nucleotidase (dGMP) (EC 3.1.3.5, 3.1.3.89), encoded by SAG0317_RS19285. Rhea 29382; KEGG R01968; MetaNetX MNXR102038.
- AMP + triphosphate(5-) <-> ADP + Diphosphate in the cytosol. adenylate kinase (Inorganic triphosphate) (EC 2.7.4.3), encoded by SAG0317_RS17220 or WP_001050421.1. MetaNetX MNXR480.
- Reduced thioredoxin + UDP -> dUDP + Water + Oxidized thioredoxin in the cytosol. Ribonucleoside-Diphosphate Reductase (UDP) (EC 1.17.4.1), encoded by (SAG0317_RS17600 or SAG0317_RS15335) and (SAG0317_RS17590 or SAG0317_RS15340) and (SAG0317_RS17595 or SAG0317_RS11060). KEGG R02018; MetaNetX MNXR104066.
- ATP + Reduced thioredoxin -> dATP + Water + Oxidized thioredoxin in the cytosol. ribonucleoside-triphosphate reductase (ATP) (EC 1.17.4.2), encoded by SAG0317_RS16650. KEGG R02014; MetaNetX MNXR104070.
- GTP + Reduced thioredoxin -> dGTP + Water + Oxidized thioredoxin in the cytosol. ribonucleoside-triphosphate reductase (GTP) (EC 1.17.4.2), encoded by SAG0317_RS16650. KEGG R02020; MetaNetX MNXR104073.
- ATP + Thymidine -> ADP + dTMP + proton in the cytosol. Thymidine Kinase (ATP:Thymidine) (EC 2.7.1.145, 2.7.1.21), encoded by QOR44_RS05390 or SAG0317_RS20470. KEGG R01567; MetaNetX MNXR104885.
- ATP + UMP <-> ADP + UDP in the cytosol. UMP Kinase (EC 2.7.4.14, 2.7.4.22, 2.7.4.4), encoded by (SAG0317_RS17220 or WP_001050421.1) or (gmk or SAG0317_RS18490). KEGG R00158; MetaNetX MNXR105118.
- L-aspartate + GTP + IMP -> N6-(1,2-Dicarboxyethyl)-AMP + GDP + 2 proton + hydrogenphosphate in the cytosol. Adenylosuccinate Synthase (EC 6.3.4.4), encoded by 1154908.3.120.peg. Rhea 15756; KEGG R01135; MetaNetX MNXR95495.
- Cytidine + ITP(3-) -> CMP + proton + IDP(3-) in the cytosol. ITPcytidine 5-phosphotransferase (EC 2.7.4.14), encoded by SAG0317_RS19555 or cmk. MetaNetX MNXR73711.
- ATP + IDP(3-) <-> ADP + ITP(3-) in the cytosol. Nucleoside-Diphosphate Kinase (ATP:IDP) (EC 2.7.4.6), encoded by SAG0317_RS15820 or WP_000438314.1. Rhea 30350; KEGG R00722; MetaNetX MNXR101941.
- 2-deoxyadenosine + Water + proton -> Deoxyinosine + Ammonium in the cytosol. Deoxyadenosine Deaminase (EC 3.5.4.4), encoded by WP_000189639.1 or SAG0317_RS13720. Rhea 28193; KEGG R02556; MetaNetX MNXR97076.
- ATP + 2-deoxyadenosine -> ADP + dAMP(2-) + proton in the cytosol. Deoxyadenosine Kinase (EC 2.7.1.145, 2.7.1.74, 2.7.1.76), encoded by SAG0317_RS11335 and (SAG0317_RS11335 or WP_000909523.1). Rhea 23455; KEGG R02089; MetaNetX MNXR97079.
- dAMP(2-) + Water -> 2-deoxyadenosine + hydrogenphosphate in the cytosol. 5-Nucleotidase (dAMP) (EC 3.1.3.5, 3.1.3.89), encoded by SAG0317_RS19285. Rhea 29374; KEGG R02088; MetaNetX MNXR102036.
- ATP + GMP <-> ADP + GDP in the cytosol. Guanylate Kinase (GMP:ATP) (EC 2.7.4.8), encoded by (gmk or SAG0317_RS18490) or (SAG0317_RS18490 or gmk). Rhea 20783; KEGG R00332; MetaNetX MNXR100144.
- GMP + 2 proton + Nicotinamide adenine dinucleotide phosphate - reduced -> IMP + Nicotinamide adenine dinucleotide phosphate + Ammonium in the cytosol. GMP Reductase (EC 1.7.1.7), encoded by 1154908.3.1981.peg. Rhea 17188; KEGG R01134; MetaNetX MNXR100382.
- Water + IMP + Nicotinamide adenine dinucleotide -> proton + Nicotinamide adenine dinucleotide - reduced + Xanthosine 5-phosphate in the cytosol. IMP Dehydrogenase (EC 1.1.1.205), encoded by 1154908.3.1872_19.peg. Rhea 11711; KEGG R01130; MetaNetX MNXR100830.
- ATP + L-glutamine + Water + Xanthosine 5-phosphate -> AMP + L-glutamate + GMP + 2 proton + Diphosphate in the cytosol. GMP Synthase (EC 6.3.5.2), encoded by 1154908.3.1116_17.peg. Rhea 11683; KEGG R01231; MetaNetX MNXR100384.
- GMP + Water -> Guanosine + hydrogenphosphate in the cytosol. 5-Nucleotidase (GMP) (EC 3.1.3.5), encoded by SAG0317_RS19285. Rhea 27717; KEGG R01227; MetaNetX MNXR100381.
- Water + Xanthosine 5-phosphate -> hydrogenphosphate + xanthosine in the cytosol. 5-Nucleotidase (XMP) (EC 3.1.3.5), encoded by SAG0317_RS19285. Rhea 28533; KEGG R02719; MetaNetX MNXR102029.